SRR9274623.asm1 (Gibbons-Lab/2021_microbiome_course_data): Lysine biosynthesis
Organism: an organism or community that the file does not name
4 reactions and 3 genes.
The model file names no subsystems; reactions are grouped by the subsystem or pathway that their identifiers have in BiGG, VMH, KEGG or MetaCyc, so a group may be only a fragment of its pathway.

- 2,3-Dihydrodipicolinate + H+ + Nicotinamide adenine dinucleotide - reduced => Nicotinamide adenine dinucleotide + 2,3,4,5-Tetrahydrodipicolinate in the cytosol. Dihydrodipicolinate reductase (NADH) reversible (EC 1.3.1.26), encoded by k141_24_14.
- Acetyl-CoA + H2O + 2,3,4,5-Tetrahydrodipicolinate <=> Coenzyme A + N-Acetyl-L-2-amino-6-oxopimelate in the cytosol. L-2,3,4,5-tetrahydrodipicolinate N2-acetyltransferase (EC 2.3.1.-, 2.3.1.89), no gene assigned.
- L-Glutamate + N-Acetyl-L-2-amino-6-oxopimelate <=> 2-Oxoglutarate + N6-Acetyl-LL-2,6-diaminoheptanedioate in the cytosol. E N-acetyl-L,L-diaminopimelate aminotransferase (EC 2.6.1.-), encoded by k141_33_83.
- H2O + N6-Acetyl-LL-2,6-diaminoheptanedioate <=> LL-2,6-Diaminoheptanedioate + Acetate in the cytosol. N-acetyl-L,L-diaminopimelate deacetylase (EC 3.5.1.47), encoded by k141_33_19.